Metabolic pathways - Kutzneria albida (part 10 of 11)
KEGG pathway kal01100
Organism: Kutzneria albida (Prokaryotes > Bacteria > Actinomycetota > Kutzneria)
The steps and any description are KEGG's general ones. This genome's genes are matched to them by orthology.

## Further reactions
- Biotin <=> Biotinyl-5'-AMP. ATP + Biotin <=> Diphosphate + Biotinyl-5'-AMP (R01074, EC 6.3.4.15). Catalysed by BirA family transcriptional regulator, biotin operon repressor / biotin---[acetyl-CoA-carboxylase] ligase: KALB_7960.
- Biotinyl-5'-AMP <=> Holo-[carboxylase]. Biotinyl-5'-AMP + Apo-[carboxylase] <=> AMP + Holo-[carboxylase] (R05145, EC 6.3.4.15). Catalysed by BirA family transcriptional regulator, biotin operon repressor / biotin---[acetyl-CoA-carboxylase] ligase: KALB_7960.
- (S)-Allantoin <=> (R)(-)-Allantoin (R03925, EC 5.1.99.3). Catalysed by allantoin racemase: KALB_6521.
- Urea <=> HCO3-. Urea + 2 H2O <=> HCO3- + 2 Ammonia (R13420, EC 3.5.1.5). Catalysed by urease subunit alpha: KALB_606; urease subunit beta: KALB_605; urease subunit gamma: KALB_604.
- HCO3- <=> CO2. HCO3- + H+ <=> CO2 + H2O (R10092, EC 4.2.1.1). Catalysed by carbonic anhydrase: KALB_2934, KALB_397, KALB_7000, KALB_7289.
- ADP-glucose <=> alpha-Maltose 1-phosphate. ADP-glucose + D-Glucose 1-phosphate <=> ADP + alpha-Maltose 1-phosphate (R11530, EC 2.4.1.342). Catalysed by alpha-maltose-1-phosphate synthase: KALB_954.
- alpha-Maltose 1-phosphate <=> Amylose. alpha-Maltose 1-phosphate + Amylose(n) <=> Orthophosphate + Amylose(n+2) (R09994, EC 2.4.99.16). Catalysed by starch synthase (maltosyl-transferring): KALB_7503.
- Starch <=> Dextrin. Starch <=> Dextrin + Maltose (R02112, EC 3.2.1.1). Catalysed by alpha-amylase: KALB_2684; maltose alpha-D-glucosyltransferase / alpha-amylase: KALB_7504.
- Maltodextrin <=> Maltose. Maltodextrin + H2O <=> Maltose (R11262, EC 3.2.1.1). Catalysed by alpha-amylase: KALB_2684; maltose alpha-D-glucosyltransferase / alpha-amylase: KALB_7504.
- Maltose <=> D-Glucose. Maltose + H2O <=> 2 D-Glucose (R00028, EC 3.2.1.20). Catalysed by alpha-glucosidase: KALB_1506, KALB_2861, KALB_7290.
- Maltose <=> alpha,alpha-Trehalose (R01557, EC 5.4.99.16). Catalysed by maltose alpha-D-glucosyltransferase / alpha-amylase: KALB_7504.
- Maltose <=> D-Glucose. Amylose + n D-Glucose <=> n Maltose (R05196, EC 2.4.1.25). Catalysed by 4-alpha-glucanotransferase: KALB_3110.
- Maltose <=> alpha-Maltose 1-phosphate. ATP + Maltose <=> ADP + alpha-Maltose 1-phosphate (R09945, EC 2.7.1.175). Catalysed by maltokinase: KALB_7505.
- S-Adenosyl-L-homocysteine <=> S-Inosyl-L-homocysteine. S-Adenosyl-L-homocysteine + H2O <=> S-Inosyl-L-homocysteine + Ammonia (R00193, EC 3.5.4.28). Catalysed by 5-methylthioadenosine/S-adenosylhomocysteine deaminase: KALB_8742.
- 6-Pyruvoyltetrahydropterin <=> 6-Lactoyl-5,6,7,8-tetrahydropterin. 6-Lactoyl-5,6,7,8-tetrahydropterin + NADP+ <=> 6-Pyruvoyltetrahydropterin + NADPH + H+ (R04285, EC 1.1.1.184). Catalysed by carbonyl reductase 1: KALB_4608.
- 7,8-Dihydrobiopterin <=> Sepiapterin. 7,8-Dihydrobiopterin + NADP+ <=> Sepiapterin + NADPH + H+ (R02975, EC 1.1.1.184). Catalysed by carbonyl reductase 1: KALB_4608.
- 4a-Hydroxytetrahydrobiopterin <=> Dihydrobiopterin. 4a-Hydroxytetrahydrobiopterin <=> Dihydrobiopterin + H2O (R04734, EC 4.2.1.96). Catalysed by 4a-hydroxytetrahydrobiopterin dehydratase: KALB_909.
- Naringenin <=> Naringenin 7-O-beta-D-glucoside. Naringenin 7-O-beta-D-glucoside + H2O <=> Naringenin + beta-D-Glucose (R13081, EC 3.2.1.21). Catalysed by beta-glucosidase: KALB_1637, KALB_2328, KALB_3280; beta-glucosidase: KALB_1197, KALB_3197, KALB_34, KALB_6985, KALB_8827.
- Tyramine <=> 4-Hydroxyphenylacetaldehyde. Tyramine + H2O + Oxygen <=> 4-Hydroxyphenylacetaldehyde + Ammonia + Hydrogen peroxide (R02382, EC 1.4.3.4). Catalysed by monoamine oxidase: KALB_2884, KALB_3231.
- Ectoine <=> 5-Hydroxyectoine. Ectoine + 2-Oxoglutarate + Oxygen <=> 5-Hydroxyectoine + Succinate + CO2 (R08050, EC 1.14.11.55). Catalysed by ectoine hydroxylase: KALB_3094.
- (S)-4-Hydroxymandelonitrile <=> Dhurrin. Dhurrin + H2O <=> (S)-4-Hydroxymandelonitrile + beta-D-Glucose (R10035, EC 3.2.1.21). Catalysed by beta-glucosidase: KALB_1637, KALB_2328, KALB_3280; beta-glucosidase: KALB_1197, KALB_3197, KALB_34, KALB_6985, KALB_8827.
- N-Acylsphingosine <=> Glucosylceramide. Glucosylceramide + H2O <=> D-Glucose + N-Acylsphingosine (R01498, EC 3.2.1.45). Catalysed by glucosylceramidase: KALB_2205.
- Reduced FMN <=> FMN. Reduced FMN + NADP+ <=> FMN + NADPH + H+ (R05706, EC 1.5.1.38). Catalysed by FMN reductase: KALB_1057, KALB_1422, KALB_276, KALB_6042.
- Reduced FMN <=> Dimethylbenzimidazole. Reduced FMN + Oxygen <=> Dimethylbenzimidazole + D-Erythrose 4-phosphate + H2O (R09083, EC 1.13.11.79). Catalysed by 5,6-dimethylbenzimidazole synthase: KALB_710.
- S-(Hydroxymethyl)glutathione <=> S-Formylglutathione. S-(Hydroxymethyl)glutathione + NAD+ <=> S-Formylglutathione + NADH + H+ (R06983, EC 1.1.1.284). Catalysed by S-(hydroxymethyl)glutathione dehydrogenase / alcohol dehydrogenase: KALB_3416.
- (GalNAc)2 (GlcA)1 (S)2 <=> DWA-2. G12336 + H2O <=> DWA-2 + N-Acetylgalactosamine 4-sulfate (R07825, EC 3.2.1.35). Catalysed by hyaluronoglucosaminidase: KALB_2454.
- D-Galacturonate <=> D-Galactaro-1,5-lactone. D-Galacturonate + NAD+ <=> D-Galactaro-1,5-lactone + NADH + H+ (R10841, EC 1.1.1.203). Catalysed by uronate dehydrogenase: KALB_6873.
- dTDP-3-amino-2,3,6-trideoxy-4-keto-D-glucose <=> dTDP-3-amino-2,3,6-trideoxy-C-methyl-D-erythro-hexopyranos-4-ulose. dTDP-3-amino-2,3,6-trideoxy-4-keto-D-glucose + S-Adenosyl-L-methionine <=> dTDP-3-amino-2,3,6-trideoxy-C-methyl-D-erythro-hexopyranos-4-ulose + S-Adenosyl-L-homocysteine (R06627). Catalysed by methylation protein EvaC: acuS1 (KALB_6588).
- dTDP-3-amino-2,3,6-trideoxy-C-methyl-D-erythro-hexopyranos-4-ulose <=> dTDP-L-4-oxovancosamine (R06628, EC 5.1.3.-). Catalysed by 5-epimerase: acuS3.
- Ureidoacrylate <=> Aminoacrylate. Ureidoacrylate + H2O <=> Aminoacrylate + Carbamate (R09980, EC 3.5.1.110). Catalysed by ureidoacrylate peracid hydrolase: KALB_1146.
- Dopamine <=> 3,4-Dihydroxyphenylacetaldehyde. Dopamine + H2O + Oxygen <=> 3,4-Dihydroxyphenylacetaldehyde + Ammonia + Hydrogen peroxide (R04300, EC 1.4.3.4). Catalysed by monoamine oxidase: KALB_2884, KALB_3231.
- 3-Methoxytyramine <=> 3-Methoxy-4-hydroxyphenylacetaldehyde. 3-Methoxytyramine + H2O + Oxygen <=> 3-Methoxy-4-hydroxyphenylacetaldehyde + Hydrogen peroxide + Ammonia (R04890, EC 1.4.3.4). Catalysed by monoamine oxidase: KALB_2884, KALB_3231.
- 5-Oxoproline <=> L-Glutamate. ATP + 5-Oxoproline + 2 H2O <=> ADP + Orthophosphate + L-Glutamate (R00251, EC 3.5.2.9). Catalysed by 5-oxoprolinase (ATP-hydrolysing) subunit A: KALB_1366.
- Propanoate <=> Propanoyl-CoA. ATP + Propanoate + CoA <=> AMP + Diphosphate + Propanoyl-CoA (R00925, EC 6.2.1.1). Catalysed by acetyl-CoA synthetase: KALB_1369, KALB_314, KALB_4169.
- Propanoate <=> Propanoyl phosphate. ATP + Propanoate <=> ADP + Propanoyl phosphate (R01353, EC 2.7.2.1). Catalysed by acetate kinase: KALB_3567.
- D-Tagatose 6-phosphate <=> D-Tagatose 1,6-bisphosphate. D-Tagatose 6-phosphate + ATP <=> D-Tagatose 1,6-bisphosphate + ADP (R03236, EC 2.7.1.11). Catalysed by ATP-dependent phosphofructokinase / diphosphate-dependent phosphofructokinase: KALB_1994.
- myo-Inositol 4-phosphate <=> myo-Inositol. myo-Inositol 4-phosphate + H2O <=> myo-Inositol + Orthophosphate (R01186, EC 3.1.3.25). Catalysed by myo-inositol-1(or 4)-monophosphatase: KALB_1512, KALB_4786, KALB_6846, KALB_8308.
- Glycerone <=> Glycerone phosphate. Phosphoenolpyruvate + Glycerone <=> Pyruvate + Glycerone phosphate (R01012, EC 2.7.1.121). Catalysed by phosphoenolpyruvate---glycerone phosphotransferase subunit DhaK: KALB_7571; phosphoenolpyruvate---glycerone phosphotransferase subunit DhaL: KALB_7570; phosphoenolpyruvate---glycerone phosphotransferase subunit DhaM: KALB_7569.
- Agmatine <=> N-Carbamoylputrescine. Agmatine + H2O <=> N-Carbamoylputrescine + Ammonia (R01416, EC 3.5.3.12). Catalysed by agmatine deiminase: KALB_2309, KALB_4502.
- 4-Aminobutyraldehyde <=> 4-Aminobutanoate. 4-Aminobutyraldehyde + NADP+ + H2O <=> 4-Aminobutanoate + NADPH + H+ (R01986, EC 1.2.1.3). Catalysed by aldehyde dehydrogenase (NAD+): KALB_1233, KALB_1533, KALB_3418, KALB_4726, KALB_8010.
- 4-Aminobutyraldehyde <=> 4-Aminobutanoate. 4-Aminobutyraldehyde + NAD+ + H2O <=> 4-Aminobutanoate + NADH + H+ (R02549, EC 1.2.1.3). Catalysed by aldehyde dehydrogenase (NAD+): KALB_1233, KALB_1533, KALB_3418, KALB_4726, KALB_8010.
- 5-Hydroxy-N-formylkynurenine <=> 5-Hydroxykynurenine. 5-Hydroxy-N-formylkynurenine + H2O <=> 5-Hydroxykynurenine + Formate (R04911, EC 3.5.1.9). Catalysed by arylformamidase: KALB_5909.
- L-Noradrenaline <=> 3,4-Dihydroxymandelaldehyde. L-Noradrenaline + H2O + Oxygen <=> 3,4-Dihydroxymandelaldehyde + Ammonia + Hydrogen peroxide (R02532, EC 1.4.3.4). Catalysed by monoamine oxidase: KALB_2884, KALB_3231.
- 3,4-Dihydroxymandelaldehyde <=> L-Adrenaline. L-Adrenaline + H2O + Oxygen <=> 3,4-Dihydroxymandelaldehyde + Methylamine + Hydrogen peroxide (R02919, EC 1.4.3.4). Catalysed by monoamine oxidase: KALB_2884, KALB_3231.
- L-Metanephrine <=> 3-Methoxy-4-hydroxyphenylglycolaldehyde. L-Metanephrine + H2O + Oxygen <=> 3-Methoxy-4-hydroxyphenylglycolaldehyde + Hydrogen peroxide + Methylamine (R04894, EC 1.4.3.4). Catalysed by monoamine oxidase: KALB_2884, KALB_3231.
- 3,4-Dihydroxymandelaldehyde <=> 3,4-Dihydroxyphenylethyleneglycol. 3,4-Dihydroxyphenylethyleneglycol + NAD+ <=> 3,4-Dihydroxymandelaldehyde + NADH + H+ (R04880, EC 1.1.1.1). Catalysed by S-(hydroxymethyl)glutathione dehydrogenase / alcohol dehydrogenase: KALB_3416.
- L-Normetanephrine <=> 3-Methoxy-4-hydroxyphenylglycolaldehyde. L-Normetanephrine + H2O + Oxygen <=> 3-Methoxy-4-hydroxyphenylglycolaldehyde + Ammonia + Hydrogen peroxide (R04893, EC 1.4.3.4). Catalysed by monoamine oxidase: KALB_2884, KALB_3231.
- Creatinine <=> Creatine. Creatinine + H2O <=> Creatine (R01884, EC 3.5.2.10). Catalysed by creatinine amidohydrolase: KALB_5553.
- Creatinine <=> N-Methylhydantoin. Creatinine + H2O <=> N-Methylhydantoin + Ammonia (R02922, EC 3.5.4.21). Catalysed by cytosine/creatinine deaminase: KALB_3986; cytosine/creatinine deaminase: KALB_936.
- N-Methylhydantoin <=> N-Carbamoylsarcosine. ATP + N-Methylhydantoin + 2 H2O <=> ADP + Orthophosphate + N-Carbamoylsarcosine (R03187, EC 3.5.2.14). Catalysed by N-methylhydantoinase A: KALB_8485; N-methylhydantoinase B: KALB_8486.
- L-Glutamate 5-semialdehyde <=> L-Glutamate. L-Glutamate 5-semialdehyde + NAD+ + H2O <=> L-Glutamate + NADH + H+ (R00245, EC 1.2.1.88). Catalysed by 1-pyrroline-5-carboxylate dehydrogenase: KALB_3215.
- 3'-Phosphoadenylyl sulfate <=> Adenylyl sulfate. 3'-Phosphoadenylyl sulfate + H2O <=> Adenylyl sulfate + Orthophosphate (R00508, EC 3.1.3.7). Catalysed by bifunctional oligoribonuclease and PAP phosphatase NrnA: KALB_7202.
- Parapyruvate <=> Pyruvate. Parapyruvate <=> 2 Pyruvate (R00008, EC 4.1.3.17). Catalysed by 4-hydroxy-4-methyl-2-oxoglutarate aldolase: KALB_4660.
- UDP-L-arabinose <=> UDP-L-arabinofuranose (R09009, EC 5.4.99.9). Catalysed by UDP-galactopyranose mutase: KALB_164, KALB_5757.
- Arabinan <=> L-Arabinose. Arabinan + H2O <=> Arabinan + L-Arabinose (R01762, EC 3.2.1.55). Catalysed by alpha-L-arabinofuranosidase: KALB_6947.
- Raffinose <=> Sucrose. Raffinose + H2O <=> D-Galactose + Sucrose (R01103, EC 3.2.1.22). Catalysed by alpha-galactosidase: KALB_3523; alpha-galactosidase: KALB_1281, KALB_1544, KALB_2845, KALB_528, KALB_6161, KALB_6361, KALB_6880.
- Melibiose <=> D-Glucose. Melibiose + H2O <=> D-Galactose + D-Glucose (R01101, EC 3.2.1.22). Catalysed by alpha-galactosidase: KALB_3523; alpha-galactosidase: KALB_1281, KALB_1544, KALB_2845, KALB_528, KALB_6161, KALB_6361, KALB_6880.
- D-Gal alpha 1->6D-Gal alpha 1->6D-Glucose <=> D-Galactose. D-Gal alpha 1->6D-Gal alpha 1->6D-Glucose + H2O <=> D-Galactose + Melibiose (R05549, EC 3.2.1.22). Catalysed by alpha-galactosidase: KALB_3523; alpha-galactosidase: KALB_1281, KALB_1544, KALB_2845, KALB_528, KALB_6161, KALB_6361, KALB_6880.
- Raffinose <=> Stachyose. Stachyose + H2O <=> Raffinose + D-Galactose (R03634, EC 3.2.1.22). Catalysed by alpha-galactosidase: KALB_3523; alpha-galactosidase: KALB_1281, KALB_1544, KALB_2845, KALB_528, KALB_6161, KALB_6361, KALB_6880.
- sn-Glycerol 3-phosphate <=> Glycerol. sn-Glycerol 3-phosphate + H2O <=> Glycerol + Orthophosphate (R00841, EC 3.1.3.21). Catalysed by glycerol-1-phosphatase: KALB_6443.
- sn-Glycerol 3-phosphate <=> Glycerone phosphate. sn-Glycerol 3-phosphate + NAD+ <=> Glycerone phosphate + NADH + H+ (R00842, EC 1.1.1.94). Catalysed by glycerol-3-phosphate dehydrogenase (NAD(P)+): KALB_7394.
- sn-Glycerol 3-phosphate <=> Glycerone phosphate. sn-Glycerol 3-phosphate + NADP+ <=> Glycerone phosphate + NADPH + H+ (R00844, EC 1.1.1.94). Catalysed by glycerol-3-phosphate dehydrogenase (NAD(P)+): KALB_7394.
- sn-Glycerol 3-phosphate <=> Glycerol. ATP + Glycerol <=> ADP + sn-Glycerol 3-phosphate (R00847, EC 2.7.1.30). Catalysed by glycerol kinase: KALB_2799, KALB_7980.
- sn-Glycerol 3-phosphate <=> Glycerone phosphate. sn-Glycerol 3-phosphate + FAD <=> Glycerone phosphate + FADH2 (R00848, EC 1.1.5.3). Catalysed by glycerol-3-phosphate dehydrogenase: KALB_2800, KALB_631, KALB_7978.
- Acylglycerone phosphate <=> O-Alkylglycerone phosphate. Acylglycerone phosphate + Long-chain alcohol <=> O-Alkylglycerone phosphate + Long-chain acid anion (R04311, EC 2.5.1.26). Catalysed by alkyldihydroxyacetonephosphate synthase: KALB_4490, KALB_633.
- 1,2-Diacyl-sn-glycerol <=> Phosphatidate. ATP + 1,2-Diacyl-sn-glycerol <=> ADP + Phosphatidate (R02240, EC 2.7.1.107). Catalysed by diacylglycerol kinase (ATP): KALB_3058.
- 1,2-Diacyl-sn-glycerol <=> 3-D-Glucosyl-1,2-diacylglycerol. UDP-glucose + 1,2-Diacyl-sn-glycerol <=> UDP + 3-D-Glucosyl-1,2-diacylglycerol (R02689, EC 2.4.1.315, 2.4.1.336). Catalysed by processive 1,2-diacylglycerol beta-glucosyltransferase: KALB_8477; 1,2-diacylglycerol 3-beta-glucosyltransferase: KALB_1236, KALB_5991.
- 3-D-Glucosyl-1,2-diacylglycerol <=> Diglucosyldiacylglycerol. 3-D-Glucosyl-1,2-diacylglycerol + UDP-glucose <=> Diglucosyldiacylglycerol + UDP (R04377, EC 2.4.1.315). Catalysed by processive 1,2-diacylglycerol beta-glucosyltransferase: KALB_8477.
- N-Acetyl-D-glucosamine 6-phosphate <=> D-Glucosamine 6-phosphate. N-Acetyl-D-glucosamine 6-phosphate + H2O <=> D-Glucosamine 6-phosphate + Acetate (R02059, EC 3.5.1.25). Catalysed by N-acetylglucosamine-6-phosphate deacetylase: KALB_2060, KALB_8617.
- N-Acetyl-D-glucosamine 6-phosphate <=> N-Acetyl-D-mannosamine 6-phosphate (R02087, EC 5.1.3.9). Catalysed by N-acylglucosamine-6-phosphate 2-epimerase: KALB_150.
- N-Acetyl-D-glucosamine 6-phosphate <=> N-Acetylmuramic acid 6-phosphate. (R)-Lactate + N-Acetyl-D-glucosamine 6-phosphate <=> N-Acetylmuramic acid 6-phosphate + H2O (R08555, EC 4.2.1.126). Catalysed by N-acetylmuramic acid 6-phosphate etherase: KALB_317.
- cis-4-Hydroxy-D-proline <=> 1-Pyrroline-4-hydroxy-2-carboxylate. cis-4-Hydroxy-D-proline + Oxygen <=> 1-Pyrroline-4-hydroxy-2-carboxylate + Hydrogen peroxide (R04221, EC 1.4.3.3). Catalysed by D-amino-acid oxidase: KALB_8361.
- 3-(Methylthio)propanoate <=> 1,2-Dihydroxy-5-(methylthio)pent-1-en-3-one. 1,2-Dihydroxy-5-(methylthio)pent-1-en-3-one + Oxygen <=> 3-(Methylthio)propanoate + Formate + CO (R07363, EC 1.13.11.53). Catalysed by 1,2-dihydroxy-3-keto-5-methylthiopentene dioxygenase: KALB_7736.
- 1-Aminocyclopropane-1-carboxylate <=> 2-Oxobutanoate. 1-Aminocyclopropane-1-carboxylate + H2O <=> 2-Oxobutanoate + Ammonia (R00997, EC 3.5.99.7). Catalysed by 1-aminocyclopropane-1-carboxylate deaminase: KALB_3364, KALB_6719.
- Phytic acid <=> D-myo-Inositol 1,2,4,5,6-pentakisphosphate. Phytic acid + H2O <=> D-myo-Inositol 1,2,4,5,6-pentakisphosphate + Orthophosphate (R03371, EC 3.1.3.8). Catalysed by 3-phytase: KALB_3659.
- Lactosylceramide <=> Globotriaosylceramide. H2O + Globotriaosylceramide <=> D-Galactose + Lactosylceramide (R05961, EC 3.2.1.22). Catalysed by alpha-galactosidase: KALB_3523; alpha-galactosidase: KALB_1281, KALB_1544, KALB_2845, KALB_528, KALB_6161, KALB_6361, KALB_6880.
- Globotriaosylceramide <=> Globoside. H2O + Globoside <=> N-Acetyl-D-galactosamine + Globotriaosylceramide (R05963, EC 3.2.1.52). Catalysed by hexosaminidase: KALB_1911, KALB_532, acuH, KALB_7731.
- GM3 <=> GM2. GM2 + H2O <=> GM3 + N-Acetyl-D-galactosamine (R06004, EC 3.2.1.52). Catalysed by hexosaminidase: KALB_1911, KALB_532, acuH, KALB_7731.
- 5-Dehydro-4-deoxy-D-glucuronate <=> (4S)-4,6-Dihydroxy-2,5-dioxohexanoate (R04383, EC 5.3.1.17). Catalysed by 4-deoxy-L-threo-5-hexosulose-uronate ketol-isomerase: KALB_340.
- CDP-diacylglycerol <=> Phosphatidylglycerophosphate. CDP-diacylglycerol + sn-Glycerol 3-phosphate <=> CMP + Phosphatidylglycerophosphate (R01801, EC 2.7.8.5). Catalysed by CDP-diacylglycerol---glycerol-3-phosphate 3-phosphatidyltransferase: KALB_7156.
- CDP-diacylglycerol + Phosphatidylglycerol <=> Cardiolipin. Phosphatidylglycerol + CDP-diacylglycerol <=> Cardiolipin + CMP (R02030, EC 2.7.8.41). Catalysed by cardiolipin synthase (CMP-forming): KALB_3554.
- D-Glucose 6-phosphate <=> D-Glucose. ATP + D-Glucose <=> ADP + D-Glucose 6-phosphate (R00299, EC 2.7.1.2). Catalysed by glucokinase: KALB_149, KALB_1990, KALB_8616, KALB_8704.
- D-Glucose 6-phosphate <=> D-Fructose 6-phosphate (R00771, EC 5.3.1.9). Catalysed by glucose-6-phosphate isomerase: KALB_2810.
- D-Glucose 6-phosphate <=> 1D-myo-Inositol 3-phosphate (R07324, EC 5.5.1.4). Catalysed by myo-inositol-1-phosphate synthase: KALB_3664, KALB_5763, KALB_8747.
- D-Ornithine <=> 5-Amino-2-oxopentanoic acid. D-Ornithine + H2O + Oxygen <=> 5-Amino-2-oxopentanoic acid + Ammonia + Hydrogen peroxide (R02457, EC 1.4.3.3). Catalysed by D-amino-acid oxidase: KALB_8361.
- D-Ornithine <=> D-Arginine. D-Arginine + H2O <=> D-Ornithine + Urea (R02458, EC 3.5.3.10). Catalysed by guanidinobutyrase / D-arginase: KALB_2768.
- Lactosylceramide sulfate <=> Gangliotriaosylceramide-II3 sulfate. Gangliotriaosylceramide-II3 sulfate + H2O <=> Lactosylceramide sulfate + N-Acetyl-D-galactosamine (R12963, EC 3.2.1.52). Catalysed by hexosaminidase: KALB_1911, KALB_532, acuH, KALB_7731.
- Glutathione <=> Cys-Gly. Glutathione + H2O <=> Cys-Gly + L-Glutamate (R00494, EC 3.4.19.13). Catalysed by gamma-glutamyltranspeptidase / glutathione hydrolase: KALB_2519, KALB_2773, KALB_58.
- Cys-Gly <=> Glycine + L-Cysteine. Cys-Gly + H2O <=> L-Cysteine + Glycine (R00899, EC 3.4.11.1, 3.4.11.2). Catalysed by leucyl aminopeptidase: KALB_1946, KALB_951; aminopeptidase N: KALB_1531.
- Glutathione <=> (5-L-Glutamyl)-L-amino acid. Glutathione + L-Amino acid <=> Cys-Gly + (5-L-Glutamyl)-L-amino acid (R01262, EC 2.3.2.2). Catalysed by gamma-glutamyltranspeptidase / glutathione hydrolase: KALB_2519, KALB_2773, KALB_58.
- R-S-Glutathione <=> R-S-Cysteinylglycine. R-S-Glutathione + H2O <=> R-S-Cysteinylglycine + L-Glutamate (R03916, EC 2.3.2.2). Catalysed by gamma-glutamyltranspeptidase / glutathione hydrolase: KALB_2519, KALB_2773, KALB_58.
- R-S-Cysteinylglycine <=> S-Substituted L-cysteine. R-S-Cysteinylglycine + H2O <=> S-Substituted L-cysteine + Glycine (R04951, EC 3.4.11.1, 3.4.11.2). Catalysed by leucyl aminopeptidase: KALB_1946, KALB_951; aminopeptidase N: KALB_1531.
- Glutathione disulfide <=> Glutathione. Hydrogen peroxide + 2 Glutathione <=> Glutathione disulfide + 2 H2O (R00274, EC 1.11.1.9). Catalysed by glutathione peroxidase: KALB_3269.
- L-Fuculose 1-phosphate <=> Glycerone phosphate. L-Fuculose 1-phosphate <=> Glycerone phosphate + (S)-Lactaldehyde (R02262, EC 4.1.2.17). Catalysed by L-fuculose-phosphate aldolase: KALB_260.
- L-Fucose <=> L-Fucono-1,5-lactone. L-Fucose + NAD+ <=> L-Fucono-1,5-lactone + NADH + H+ (R08926, EC 1.1.1.122). Catalysed by D-threo-aldose 1-dehydrogenase: KALB_480.
- L-Fucono-1,5-lactone <=> L-Fuconate. L-Fucono-1,5-lactone + H2O <=> L-Fuconate (R10689, EC 3.1.1.120). Catalysed by L-fucono-1,5-lactonase: KALB_481.
- Nitroalkane <=> Nitrite. Ethylnitronate + Oxygen + Reduced FMN <=> Acetaldehyde + Nitrite + FMN + H2O (R00025, EC 1.13.12.16). Catalysed by nitronate monooxygenase: KALB_1666.
- Peptide <=> L-Proline. Peptide + H2O <=> L-Proline + Peptide (R00135, EC 3.4.11.5). Catalysed by proline iminopeptidase: KALB_4273, KALB_6461.
- 4-Carboxy-4-hydroxy-2-oxoadipate <=> Oxaloacetate. 4-Carboxy-4-hydroxy-2-oxoadipate <=> Oxaloacetate + Pyruvate (R00350, EC 4.1.3.17). Catalysed by 4-hydroxy-4-methyl-2-oxoglutarate aldolase: KALB_4660.
- 4-Hydroxy-2-oxoglutarate <=> Glyoxylate. 4-Hydroxy-2-oxoglutarate <=> Pyruvate + Glyoxylate (R00470, EC 4.1.3.42). Catalysed by 2-dehydro-3-deoxyphosphogluconate aldolase / (4S)-4-hydroxy-2-oxoglutarate aldolase: KALB_3867, KALB_6685.
- L-Asparagine <=> L-Aspartate. L-Asparagine + H2O <=> L-Aspartate + Ammonia (R00485, EC 3.5.1.1). Catalysed by L-asparaginase: KALB_1228.
- Nitrile <=> Ammonia. Nitrile + 2 H2O <=> Carboxylate + Ammonia (R00540, EC 3.5.5.1). Catalysed by nitrilase: KALB_6101.
- L-Asparagine <=> L-Aspartate. ATP + L-Aspartate + L-Glutamine + H2O <=> AMP + Diphosphate + L-Asparagine + L-Glutamate (R00578, EC 6.3.5.4). Catalysed by asparagine synthase (glutamine-hydrolysing): KALB_1962, KALB_2174, KALB_3605, KALB_3897, KALB_5685, KALB_7349, KALB_7734.
- ITP <=> IMP. ITP + H2O <=> IMP + Diphosphate (R00720, EC 3.6.1.66). Catalysed by XTP/dITP diphosphohydrolase: KALB_1259.
- ITP <=> IDP. ATP + IDP <=> ADP + ITP (R00722, EC 2.7.4.6). Catalysed by nucleoside-diphosphate kinase: KALB_1596, KALB_690.
- Ethanol <=> Acetaldehyde. Ethanol + NAD+ <=> Acetaldehyde + NADH + H+ (R00754, EC 1.1.1.1). Catalysed by S-(hydroxymethyl)glutathione dehydrogenase / alcohol dehydrogenase: KALB_3416.
- Dolichyl phosphate D-mannose <=> GDP-mannose + Dolichyl phosphate. GDP-mannose + Dolichyl phosphate <=> GDP + Dolichyl phosphate D-mannose (R01009, EC 2.4.1.83). Catalysed by dolichol-phosphate mannosyltransferase: KALB_3780, KALB_4415.
- D-Ribose <=> D-Ribose 5-phosphate. ATP + D-Ribose <=> ADP + D-Ribose 5-phosphate (R01051, EC 2.7.1.15). Catalysed by ribokinase: KALB_1564, KALB_8802.
- Butanal <=> Butanoyl-CoA. Butanal + CoA + NAD+ <=> Butanoyl-CoA + NADH + H+ (R01172, EC 1.2.1.10). Catalysed by acetaldehyde dehydrogenase: KALB_5137.
- O-Acetyl-L-homoserine <=> L-Homocysteine. O-Acetyl-L-homoserine + Hydrogen sulfide <=> L-Homocysteine + Acetate (R01287, EC 2.5.1.49). Catalysed by O-acetylhomoserine (thiol)-lyase: KALB_7786, KALB_8447.
- Acyl-[acyl-carrier protein] <=> trans-2,3-Dehydroacyl-[acyl-carrier protein]. Acyl-[acyl-carrier protein] + NADP+ <=> trans-2,3-Dehydroacyl-[acyl-carrier protein] + NADPH + H+ (R01404, EC 1.3.1.104). Catalysed by enoyl-[acyl-carrier protein] reductase III: KALB_7822.
- 5-Methylcytosine <=> Thymine. 5-Methylcytosine + H2O <=> Thymine + Ammonia (R01411, EC 3.5.4.1). Catalysed by cytosine/creatinine deaminase: KALB_3986; cytosine/creatinine deaminase: KALB_936.
- D-Xylose <=> D-Xylulose (R01432, EC 5.3.1.5). Catalysed by xylose isomerase: KALB_3325.
- Cob(I)alamin <=> Cobamide coenzyme. ATP + Cob(I)alamin <=> Triphosphate + Cobamide coenzyme (R01492, EC 2.5.1.17). Catalysed by cob(I)alamin adenosyltransferase: KALB_7601; cob(I)alamin adenosyltransferase: KALB_7237.
- Deoxycytidine <=> dCMP. dCMP + H2O <=> Deoxycytidine + Orthophosphate (R01664, EC 3.1.3.5). Catalysed by 5'-nucleotidase: KALB_177, KALB_4468; 5'-nucleotidase: KALB_563.
- Pyridoxal <=> Pyridoxine. Pyridoxine + NADP+ <=> Pyridoxal + NADPH + H+ (R01708, EC 1.1.1.65). Catalysed by pyridoxine 4-dehydrogenase: KALB_4092, KALB_4378, KALB_8375.
- Pyridoxal <=> Pyridoxamine. Pyridoxamine + H2O + Oxygen <=> Pyridoxal + Ammonia + Hydrogen peroxide (R01710, EC 1.4.3.5). Catalysed by pyridoxamine 5'-phosphate oxidase: KALB_610.
- Pyridoxal <=> Pyridoxine. Pyridoxine + Oxygen <=> Pyridoxal + Hydrogen peroxide (R01711, EC 1.4.3.5). Catalysed by pyridoxamine 5'-phosphate oxidase: KALB_610.
- (R)-S-Lactoylglutathione <=> (R)-Lactate. (R)-S-Lactoylglutathione + H2O <=> Glutathione + (R)-Lactate (R01736, EC 3.1.2.6). Catalysed by hydroxyacylglutathione hydrolase: KALB_3702, KALB_6594.
- O-Acetyl-L-homoserine <=> L-Homoserine. Acetyl-CoA + L-Homoserine <=> CoA + O-Acetyl-L-homoserine (R01776, EC 2.3.1.31). Catalysed by homoserine O-acetyltransferase/O-succinyltransferase: KALB_7785.
- D-Glucosamine <=> D-Glucosaminide. D-Glucosamine + D-Glucosaminide <=> D-Glucosaminide + H2O (R01966, EC 3.2.1.165). Catalysed by exo-1,4-beta-D-glucosaminidase: KALB_8547, KALB_8660.
- O-Acetyl-L-homoserine <=> L-Homocysteine. O-Acetyl-L-homoserine + Thiosulfate + Thioredoxin + H+ <=> L-Homocysteine + Sulfite + Thioredoxin disulfide + Acetate (R02026). Catalysed by cystathionine gamma-synthase: KALB_5013, KALB_844; O-acetylhomoserine (thiol)-lyase: KALB_7786, KALB_8447.
- Imidazole-4-acetaldehyde <=> Imidazole-4-acetate. Imidazole-4-acetaldehyde + NAD+ + H2O <=> Imidazole-4-acetate + NADH + H+ (R04065, EC 1.2.1.3). Catalysed by aldehyde dehydrogenase (NAD+): KALB_1233, KALB_1533, KALB_3418, KALB_4726, KALB_8010.
- N-Methylhistamine <=> Methylimidazole acetaldehyde. N-Methylhistamine + H2O + Oxygen <=> Methylimidazole acetaldehyde + Ammonia + Hydrogen peroxide (R04674, EC 1.4.3.4). Catalysed by monoamine oxidase: KALB_2884, KALB_3231.
- Mannitol <=> D-Mannitol 1-phosphate. D-Mannitol 1-phosphate + H2O <=> Mannitol + Orthophosphate (R02167, EC 3.1.3.22). Catalysed by mannitol-1-/sugar-/sorbitol-6-phosphatase: KALB_2726, KALB_7660.
- Nicotinamide-beta-riboside <=> Nicotinamide. Nicotinamide-beta-riboside + Orthophosphate <=> Nicotinamide + alpha-D-Ribose 1-phosphate (R02294, EC 2.4.2.1). Catalysed by purine-nucleoside phosphorylase: KALB_7989.
- Nicotinamide-beta-riboside <=> Nicotinamide D-ribonucleotide. Nicotinamide D-ribonucleotide + H2O <=> Nicotinamide-beta-riboside + Orthophosphate (R02323, EC 3.1.3.5). Catalysed by 5'-nucleotidase: KALB_177, KALB_4468; 5'-nucleotidase: KALB_563.
- Nicotinamide D-ribonucleotide <=> NAD+. NAD+ + H2O <=> AMP + Nicotinamide D-ribonucleotide (R00103, EC 3.6.1.22). Catalysed by NAD+ diphosphatase: KALB_1030, KALB_6635.
- Nicotinamide D-ribonucleotide <=> NAD+. ATP + Nicotinamide D-ribonucleotide <=> Diphosphate + NAD+ (R00137, EC 2.7.7.18). Catalysed by nicotinate-nucleotide adenylyltransferase: KALB_1624.
- Nicotinamide D-ribonucleotide <=> Nicotinate D-ribonucleotide. Nicotinamide D-ribonucleotide + H2O <=> Nicotinate D-ribonucleotide + Ammonia (R02322, EC 3.5.1.42). Catalysed by nicotinamide-nucleotide amidase: KALB_7155.
- L-Rhamnose <=> L-Rhamnulose (R02437, EC 5.3.1.14). Catalysed by L-rhamnose isomerase / sugar isomerase: KALB_5831.
- L-Rhamnulose <=> L-Rhamnulose 1-phosphate. ATP + L-Rhamnulose <=> ADP + L-Rhamnulose 1-phosphate (R03014, EC 2.7.1.5). Catalysed by rhamnulokinase: KALB_5828.
- Deoxycytidine <=> Deoxyuridine. Deoxycytidine + H2O <=> Deoxyuridine + Ammonia (R02485, EC 3.5.4.5). Catalysed by cytidine deaminase: KALB_8023.
- Deoxyuridine <=> dUMP. ATP + Deoxyuridine <=> ADP + dUMP (R02099, EC 2.7.1.21). Catalysed by thymidine kinase: KALB_4410.
- Deoxyuridine <=> dUMP. dUMP + H2O <=> Deoxyuridine + Orthophosphate (R02102, EC 3.1.3.5). Catalysed by 5'-nucleotidase: KALB_177, KALB_4468; 5'-nucleotidase: KALB_563.
- Deoxyuridine <=> Uracil. Deoxyuridine + Orthophosphate <=> Uracil + 2-Deoxy-D-ribose 1-phosphate (R02484, EC 2.4.2.4, 2.4.2.1). Catalysed by thymidine phosphorylase: KALB_8022; purine-nucleoside phosphorylase: KALB_7989.
- Prostaglandin F2alpha <=> Prostaglandin E2. Prostaglandin F2alpha + NADP+ <=> Prostaglandin E2 + NADPH + H+ (R02581, EC 1.1.1.184, 1.1.1.189). Catalysed by carbonyl reductase 1: KALB_4608.
- beta-D-Fructose 6-phosphate <=> alpha-D-Glucose 6-phosphate. alpha-D-Glucose 6-phosphate <=> beta-D-Fructose 6-phosphate (R02740, EC 5.3.1.9). Catalysed by glucose-6-phosphate isomerase: KALB_2810.
